One subsystem of SRR9220193.asm1 (Gibbons-Lab/2021_microbiome_course_data), a genome-scale metabolic model of an organism or community that the file does not name: 6 reactions and 2 genes.
The model file names no subsystems; reactions are grouped by the subsystem or pathway that their identifiers have in BiGG, VMH, KEGG or MetaCyc, so a group may be only a fragment of its pathway.

1. Adenosylcobinamide-phosphate synthase, EC 6.3.1.10
   Adenosyl-cobyric acid + D-1-Aminopropan-2-ol O-phosphate + ATP → Adenosyl cobinamide phosphate + ADP + H+ + Phosphate  (cytosol)

2. Hydroxymethylpyrimidine kinase (CTP)
   4-Amino-5-hydroxymethyl-2-methylpyrimidine + CTP → 4-Amino-2-methyl-5-phosphomethylpyrimidine + CDP + H+  (cytosol)
   Genes: k141_49_137

3. Hydroxymethylpyrimidine kinase (UTP)
   4-Amino-5-hydroxymethyl-2-methylpyrimidine + UTP → 4-Amino-2-methyl-5-phosphomethylpyrimidine + H+ + UDP  (cytosol)
   Genes: k141_49_137

4. Hydroxymethylpyrimidine kinase (GTP)
   4-Amino-5-hydroxymethyl-2-methylpyrimidine + GTP → 4-Amino-2-methyl-5-phosphomethylpyrimidine + GDP + H+  (cytosol)
   Genes: k141_49_137

5. Phosphopantothenate-cysteine ligase, EC 6.3.2.5
   D-4'-Phosphopantothenate + CTP + L-Cysteine → N-((R)-4-Phosphopantothenoyl)-L-cysteine + CDP + H+ + Phosphate  (cytosol)
   Genes: k141_129_22

6. 5,10-methylenetetrahydrofolate reductase (FADH2), EC 1.7.99.5
   Flavin adenine dinucleotide reduced + H+ + 5,10-Methylenetetrahydrofolate → 5-Methyltetrahydrofolate + Flavin adenine dinucleotide oxidized  (cytosol)

Subsystem: Vitamins and Cofactor Biosynthesis